Fatty Acid Degradation in Flavonifractor plautii
Subsystem of KBase model GCF_001688625.2, a genome-scale metabolic model of Flavonifractor plautii. It holds 4 reactions and 13 genes.
The model file names no subsystems; reactions are grouped by the subsystem or pathway that their identifiers have in BiGG, VMH, KEGG or MetaCyc, so a group may be only a fragment of its pathway.

- NAD + (S)-3-Hydroxybutyryl-CoA ⇌ NADH + H+ + Acetoacetyl-CoA in the cytosol. (S)-3-Hydroxybutanoyl-CoA:NAD+ oxidoreductase (EC 1.1.1.211, 1.1.1.35), encoded by A4U99_RS16300 and A4U99_RS15415 and A4U99_RS02455.
- 2 Acetyl-CoA ⇌ CoA + Acetoacetyl-CoA in the cytosol. Acetyl-CoA:acetyl-CoA C-acetyltransferase (EC 2.3.1.9), encoded by (A4U99_RS02475 and A4U99_RS00295 and A4U99_RS13925 and A4U99_RS00660 and A4U99_RS16280 and A4U99_RS03955 and A4U99_RS00560) or (A4U99_RS02475 and A4U99_RS00295 and A4U99_RS13925 and A4U99_RS00660 and A4U99_RS16280 and A4U99_RS03955 and A4U99_RS00560).
- (S)-3-Hydroxybutyryl-CoA ⇌ H2O + Crotonyl-CoA in the cytosol. (S)-3-Hydroxybutanoyl-CoA hydro-lyase (EC 4.2.1.-, 4.2.1.17, 4.2.1.55), encoded by A4U99_RS02480 and A4U99_RS02485 and A4U99_RS14025.
- 8 NADH + 9 Acetyl-CoA + 7 H2O2 + 9 H+ → 8 H2O + 8 NAD + 7 O2 + 8 CoA + Octadecenoyl-CoA in the cytosol. Fatty acid oxidation (double bond on odd num. carbon), peroxisomal, no gene assigned.

Genes: A4U99_RS16300, A4U99_RS15415, A4U99_RS02455, A4U99_RS02475, A4U99_RS00295, A4U99_RS13925, A4U99_RS00660, A4U99_RS16280, A4U99_RS03955, A4U99_RS00560, A4U99_RS02480, A4U99_RS02485, A4U99_RS14025